1356.0 (lanl/friendlyNets): D-Glutamine and D-glutamate metabolism
Organism: Enterococcus sulfureus
3 reactions and 3 genes.
The model file names no subsystems; reactions are grouped by the subsystem or pathway that their identifiers have in BiGG, VMH, KEGG or MetaCyc, so a group may be only a fragment of its pathway.

1. UDP-N-acetylmuramate:L-alanine ligase (ADP-forming) (rxn02286_c0), EC 6.3.2.8
   UDP-MurNAc + ATP + L-Alanine → UDP-N-acetylmuramoyl-L-alanine + ADP + Phosphate + H+  (cytosol)
   Genes: EOT47689.1

2. UDP-N-acetylmuramoyl-L-alanine:D-glutamate ligase(ADP-forming) (rxn02008_c0), EC 6.3.2.9
   D-Glutamate + ATP + UDP-N-acetylmuramoyl-L-alanine → ADP + Phosphate + H+ + UDP-N-acetylmuramoyl-L-alanyl-D-glutamate  (cytosol)
   Genes: EOT51369.1

3. glutamate racemase (rxn00193_c0), EC 5.1.1.3
   L-Glutamate ⇌ D-Glutamate  (cytosol)
   Genes: EOT47712.1